Reactions with no subsystem in Apilactobacillus ozensis DSM 23829 = JCM 17196 (part 2 of 2)
Subsystem of Lactobacillus ozensis DSM 23829 = JCM 17196 (Tjmoutinho/Lactobacillus), a genome-scale metabolic model of Apilactobacillus ozensis DSM 23829 = JCM 17196. It holds 240 reactions and 255 genes.

- Malonyl-acyl-carrierprotein- + 4-methyl-hexanoyl-ACP -> CO2 + ACP + 6-methyl-3-oxo-octanoyl-ACP in the cytosol. 4-methyl-hexanoyl-ACP:malonyl-[acyl-carrier-protein] C-acyltransferase (decarboxylating) (EC 2.3.1.0), encoded by (1423781_._3_._peg_._666 or 1423781_._3_._peg_._667) and (1423781_._3_._peg_._686 or 1423781_._3_._peg_._687 or 1423781_._3_._peg_._688).
- NADPH + H+ + 6-methyl-3-oxo-octanoyl-ACP -> NADP + 6-methyl-3-hydroxy-octanoyl-ACP in the cytosol. 6-methyl-3-oxo-octanoyl-ACP:NADP+ oxidoreductase (EC 1.1.1.0), no gene assigned.
- 6-methyl-3-hydroxy-octanoyl-ACP -> H2O + 6-methyl-trans-oct-2-enoyl-ACP in the cytosol. 6-methyl-3-hydroxy-octanoyl-ACP hydro-lyase (EC 4.2.1.0), no gene assigned.
- NADH + H+ + 6-methyl-trans-oct-2-enoyl-ACP -> NAD + 6-methyl-octanoyl-ACP in the cytosol. 6-methyl-trans-oct-2-enoyl-ACP:NAD+ oxidoreductase (A-specific) (EC 1.3.1.0), encoded by 1423781_._3_._peg_._674.
- Malonyl-acyl-carrierprotein- + 6-methyl-octanoyl-ACP -> CO2 + ACP + 8-methyl-3-oxo-decanoyl-ACP in the cytosol. 6-methyl-octanoyl-ACP:malonyl-[acyl-carrier-protein] C-acyltransferase (decarboxylating) (EC 2.3.1.0), encoded by (1423781_._3_._peg_._666 or 1423781_._3_._peg_._667) and (1423781_._3_._peg_._686 or 1423781_._3_._peg_._687 or 1423781_._3_._peg_._688).
- NADPH + H+ + 8-methyl-3-oxo-decanoyl-ACP -> NADP + 8-methyl-3-hydroxy-decanoyl-ACP in the cytosol. 8-methyl-3-oxo-decanoyl-ACP:NADP+ oxidoreductase (EC 1.1.1.0), no gene assigned.
- 8-methyl-3-hydroxy-decanoyl-ACP -> H2O + 8-methyl-trans-dec-2-enoyl-ACP in the cytosol. 8-methyl-3-hydroxy-decanoyl-ACP hydro-lyase (EC 4.2.1.0), no gene assigned.
- NADH + H+ + 8-methyl-trans-dec-2-enoyl-ACP -> NAD + 8-methyl-decanoyl-ACP in the cytosol. 8-methyl-trans-dec-2-enoyl-ACP:NAD+ oxidoreductase (A-specific) (EC 1.3.1.0), encoded by 1423781_._3_._peg_._674.
- Malonyl-acyl-carrierprotein- + 8-methyl-decanoyl-ACP -> CO2 + ACP + 10-methyl-3-oxo-dodecanoyl-ACP in the cytosol. 8-methyl-decanoyl-ACP:malonyl-[acyl-carrier-protein] C-acyltransferase (decarboxylating) (EC 2.3.1.0), encoded by (1423781_._3_._peg_._666 or 1423781_._3_._peg_._667) and (1423781_._3_._peg_._686 or 1423781_._3_._peg_._687 or 1423781_._3_._peg_._688).
- NADPH + H+ + 10-methyl-3-oxo-dodecanoyl-ACP -> NADP + 10-methyl-3-hydroxy-dodecanoyl-ACP in the cytosol. 10-methyl-3-oxo-dodecanoyl-ACP:NADP+ oxidoreductase (EC 1.1.1.0), no gene assigned.
- 10-methyl-3-hydroxy-dodecanoyl-ACP -> H2O + 10-methyl-trans-dodec-2-enoyl-ACP in the cytosol. 10-methyl-3-hydroxy-dodecanoyl-ACP hydro-lyase (EC 4.2.1.0), no gene assigned.
- NADH + H+ + 10-methyl-trans-dodec-2-enoyl-ACP -> NAD + 10-methyl-dodecanoyl-ACP in the cytosol. 10-methyl-trans-dodec-2-enoyl-ACP:NAD+ oxidoreductase (A-specific) (EC 1.3.1.0), encoded by 1423781_._3_._peg_._674.
- Malonyl-acyl-carrierprotein- + 10-methyl-dodecanoyl-ACP -> CO2 + ACP + 12-methyl-3-oxo-tetra-decanoyl-ACP in the cytosol. 10-methyl-dodecanoyl-ACP:malonyl-[acyl-carrier-protein] C-acyltransferase (decarboxylating) (EC 2.3.1.0), encoded by (1423781_._3_._peg_._666 or 1423781_._3_._peg_._667) and (1423781_._3_._peg_._686 or 1423781_._3_._peg_._687 or 1423781_._3_._peg_._688).
- NADPH + H+ + 12-methyl-3-oxo-tetra-decanoyl-ACP -> NADP + 12-methyl-3-hydroxy-tetra-decanoyl-ACP in the cytosol. 12-methyl-3-oxo-tetra-decanoyl-ACP:NADP+ oxidoreductase (EC 1.1.1.0), no gene assigned.
- 12-methyl-3-hydroxy-tetra-decanoyl-ACP -> H2O + 12-methyl-trans-tetra-dec-2-enoyl-ACP in the cytosol. 12-methyl-3-hydroxy-tetra-decanoyl-ACP hydro-lyase (EC 4.2.1.0), no gene assigned.
- NADH + H+ + 12-methyl-trans-tetra-dec-2-enoyl-ACP -> NAD + 12-methyl-tetra-decanoyl-ACP in the cytosol. 12-methyl-trans-tetra-dec-2-enoyl-ACP:NAD+ oxidoreductase (A-specific) (EC 1.3.1.0), encoded by 1423781_._3_._peg_._674.
- Malonyl-acyl-carrierprotein- + 12-methyl-tetra-decanoyl-ACP -> CO2 + ACP + 14-methyl-3-oxo-hexa-decanoyl-ACP in the cytosol. 12-methyl-tetra-decanoyl-ACP:malonyl-[acyl-carrier-protein] C-acyltransferase (decarboxylating) (EC 2.3.1.0), encoded by (1423781_._3_._peg_._666 or 1423781_._3_._peg_._667) and (1423781_._3_._peg_._686 or 1423781_._3_._peg_._687 or 1423781_._3_._peg_._688).
- NADPH + H+ + 14-methyl-3-oxo-hexa-decanoyl-ACP -> NADP + 14-methyl-3-hydroxy-hexa-decanoyl-ACP in the cytosol. 14-methyl-3-oxo-hexa-decanoyl-ACP:NADP+ oxidoreductase (EC 1.1.1.0), no gene assigned.
- 14-methyl-3-hydroxy-hexa-decanoyl-ACP -> H2O + 14-methyl-trans-hexa-dec-2-enoyl-ACP in the cytosol. 14-methyl-3-hydroxy-hexa-decanoyl-ACP hydro-lyase (EC 4.2.1.0), no gene assigned.
- NADH + H+ + 14-methyl-trans-hexa-dec-2-enoyl-ACP -> NAD + 14-methyl-hexa-decanoyl-ACP in the cytosol. 14-methyl-trans-hexa-dec-2-enoyl-ACP:NAD+ oxidoreductase (A-specific) (EC 1.3.1.0), encoded by 1423781_._3_._peg_._674.
- -> DNA replication in the cytosol. DNA replication, encoded by (1423781_._3_._peg_._1246 or 1423781_._3_._peg_._1247) and (1423781_._3_._peg_._1253 or 1423781_._3_._peg_._1254) and (1423781_._3_._peg_._1255 or 1423781_._3_._peg_._1256) and (1423781_._3_._peg_._1338 or 1423781_._3_._peg_._1339) and (1423781_._3_._peg_._1348 or 1423781_._3_._peg_._1349) and (1423781_._3_._peg_._1670 or 1423781_._3_._peg_._1672) and (1423781_._3_._peg_._22 or 1423781_._3_._peg_._23 or 1423781_._3_._peg_._25 or 1423781_._3_._peg_._26) and (1423781_._3_._peg_._389 or 1423781_._3_._peg_._395) and (1423781_._3_._peg_._421 or 1423781_._3_._peg_._422) and (1423781_._3_._peg_._74 or 1423781_._3_._peg_._75) and (1423781_._3_._peg_._988 or 1423781_._3_._peg_._989 or 1423781_._3_._peg_._990 or 1423781_._3_._peg_._991) and 1423781_._3_._peg_._11 and 1423781_._3_._peg_._12 and 1423781_._3_._peg_._1248 and 1423781_._3_._peg_._1258 and 1423781_._3_._peg_._49 and 1423781_._3_._peg_._511 and 1423781_._3_._peg_._63 and 1423781_._3_._peg_._65.
- ATP + Guanidinoethyl methyl phosphate <-> ADP + H+ + N'-Phosphoguanidinoethyl methyl phosphate in the cytosol. ATP:guanidinoethyyl-methyl-phosphate phosphotransferase (EC 2.7.3.7), encoded by 1423781_._3_._peg_._2156 or 1423781_._3_._peg_._2157 or 1423781_._3_._peg_._2158.
- ATP + H+ + ribose-5-phosphate <-> ADP + Ribose 1,5-bisphosphate in the cytosol. ATP:D-ribose-5-phosphate 1-phosphotransferase (EC 2.7.1.18), encoded by 1423781_._3_._peg_._281 or 1423781_._3_._peg_._282.
- CTP + 1,2-diisohexadecanoyl-sn-glycerol 3-phosphate <-> PPi + H+ + CDP-1,2-diisohexadecanoylglycerol in the cytosol. isohexadecanoyl-phosphatidate cytidylyltransferase (EC 2.7.7.41), encoded by 1423781_._3_._peg_._189.
- CMP-N-acetylneuraminate + GT1a <-> CMP + H+ + GQ1 in the cytosol. rxn03463 (EC 2.4.99.8), encoded by 1423781_._3_._peg_._432.
- ATP + Nucleoside phosphate <-> ADP + NDP in the cytosol. ATP:nucleoside-phosphate phosphotransferase (EC 2.7.4.4), encoded by 1423781_._3_._peg_._427.
- CTP + 1,2-ditetradec-7-enoyl-sn-glycerol 3-phosphate <-> PPi + H+ + CDP-1,2-ditetradec-7-enoylglycerol in the cytosol. CDP-diacylglycerol synthetase (n-C14:1) (EC 2.7.7.41), encoded by 1423781_._3_._peg_._189.
- CMP-N-acetylneuraminate + GD1a <-> CMP + H+ + GT1b in the cytosol. rxn03185 (EC 2.4.99.8), encoded by 1423781_._3_._peg_._432.
- NAD + (R)-Mandelate <-> NADH + H+ + Benzoylformate in the cytosol. rxn02687 (EC 1.1.1.379, 1.2.1.-), encoded by 1423781_._3_._peg_._591.
- ATP + Volemulose <-> ADP + Sedoheptulose 1-phosphate in the cytosol. ATP:sedoheptulose 1-phosphotransferase (EC 2.7.1.3), encoded by 1423781_._3_._peg_._888 or 1423781_._3_._peg_._889.
- NADH + 2 H+ + Riboflavin <-> NAD + Reduced riboflavin in the cytosol. reduced-riboflavin:NAD+ oxidoreductase (EC 1.5.1.30, 1.5.1.41), encoded by 1423781_._3_._peg_._435.
- NAD + TTP <-> NADP + H+ + dTDP in the cytosol. NAD kinase (dTTP) (EC 2.7.1.23), encoded by 1423781_._3_._peg_._1782 or 1423781_._3_._peg_._1783.
- H2O + gly-pro-L -> Glycine + L-Proline in the cytosol. methionyl aminopeptidase, encoded by (1423781_._3_._peg_._624 or 1423781_._3_._peg_._625 or 1423781_._3_._peg_._626) or 1423781_._3_._peg_._2395.
- CTP + 1,2-diisotetradecanoyl-sn-glycerol 3-phosphate <-> PPi + H+ + CDP-1,2-diisotetradecanoylglycerol in the cytosol. isotetradecanoyl-phosphatidate cytidylyltransferase (EC 2.7.7.41), encoded by 1423781_._3_._peg_._189.
- L-Lactate + Ubiquinone-8 -> Pyruvate + Ubiquinol-8 in the cytosol. lactate oxidation (EC 1.1.2.3), encoded by 1423781_._3_._peg_._1514 or 1423781_._3_._peg_._1515 or 1423781_._3_._peg_._2230.
- H2O + H+ + Biuret <-> CO2 + NH3 + Urea in the cytosol. Biuret amidohydrolase (EC 3.5.1.84), encoded by 1423781_._3_._peg_._2294 or 1423781_._3_._peg_._2295.
- NADH + H+ + 14-methyl-trans-pentadec-2-enoyl-ACP -> NAD + 14-methyl-pentadecanoyl-ACP in the cytosol. 14-methyl-trans-pentadec-2-enoyl-ACP:NAD+ oxidoreductase (A-specific) (EC 1.3.1.0), encoded by 1423781_._3_._peg_._674.
- ATP + NH3 + Undecaprenyl-diphospho-N-acetylmuramoyl-(N-acetylglucosamine)-L-alanyl-D-glutamyl-L-lysyl-D-alanyl-D-alanine -> ADP + Phosphate + H+ + Undecaprenyl-diphospho-N-acetylmuramoyl-(N-acetylglucosamine)-L-alanyl-D-glutaminyl-L-lysyl-D-alanyl-D-alanine in the cytosol. Undecaprenyl-diphospho-N-acetylmuramoyl-(N-acetylglucosamine)- (EC 6.3.1.2), encoded by 1423781_._3_._peg_._451.
- NADH + H+ + 10-methyl-trans-undec-2-enoyl-ACP -> NAD + 10-methyl-undecanoyl-ACP in the cytosol. 10-methyl-trans-undec-2-enoyl-ACP:NAD+ oxidoreductase (A-specific) (EC 1.3.1.0), encoded by 1423781_._3_._peg_._674.
- Malonyl-acyl-carrierprotein- + 10-methyl-undecanoyl-ACP -> CO2 + ACP + 12-methyl-3-oxo-tridecanoyl-ACP in the cytosol. 10-methyl-undecanoyl-ACP:malonyl-[acyl-carrier-protein] C-acyltransferase (decarboxylating) (EC 2.3.1.0), encoded by (1423781_._3_._peg_._666 or 1423781_._3_._peg_._667) and (1423781_._3_._peg_._686 or 1423781_._3_._peg_._687 or 1423781_._3_._peg_._688).
- NADH + H+ + 6-methyl-trans-hept-2-enoyl-ACP -> NAD + 6-methyl-heptanoyl-ACP in the cytosol. 6-methyl-trans-hept-2-enoyl-ACP:NAD+ oxidoreductase (A-specific) (EC 1.3.1.0), encoded by 1423781_._3_._peg_._674.
- Malonyl-acyl-carrierprotein- + 6-methyl-heptanoyl-ACP -> CO2 + ACP + 8-methyl-3-oxo-nonanoyl-ACP in the cytosol. 6-methyl-heptanoyl-ACP:malonyl-[acyl-carrier-protein] C-acyltransferase (decarboxylating) (EC 2.3.1.0), encoded by (1423781_._3_._peg_._666 or 1423781_._3_._peg_._667) and (1423781_._3_._peg_._686 or 1423781_._3_._peg_._687 or 1423781_._3_._peg_._688).
- H+ + dATP + GMP <-> GDP + dADP in the cytosol. guanylate kinase (GMP:dATP), encoded by 1423781_._3_._peg_._427.
- NAD + 5beta-Cholestane-3alpha,7alpha,26-triol <-> NADH + H+ + 3alpha,7alpha-Dihydroxy-5beta-cholestan-26-al in the cytosol. rxn03282 (EC 1.1.1.1), encoded by 1423781_._3_._peg_._1905 or 1423781_._3_._peg_._2150 or 1423781_._3_._peg_._2406 or 1423781_._3_._peg_._2407 or 1423781_._3_._peg_._2408 or 1423781_._3_._peg_._493.
- -> RNA transcription in the cytosol. RNA transcription, encoded by (1423781_._3_._peg_._1267 or 1423781_._3_._peg_._1268) and (1423781_._3_._peg_._174 or 1423781_._3_._peg_._175) and (1423781_._3_._peg_._927 or 1423781_._3_._peg_._928) and (1423781_._3_._peg_._968 or 1423781_._3_._peg_._969) and 1423781_._3_._peg_._1243 and 1423781_._3_._peg_._1266 and 1423781_._3_._peg_._396 and 1423781_._3_._peg_._89 and 1423781_._3_._peg_._926.
- H2O + N-Methylhexanamide <-> Methanamine + Hexanoate in the cytosol. N-Methylhexanamide amidohydrolase (EC 3.5.1.39), encoded by 1423781_._3_._peg_._1730.
- CTP + 1,2-didodecanoyl-sn-glycerol 3-phosphate <-> PPi + H+ + CDP-1,2-didodecanoylglycerol in the cytosol. CDP-diacylglycerol synthetase (n-C12:0) (EC 2.7.7.41), encoded by 1423781_._3_._peg_._189.
- Acetyl-CoA + Maltose -> CoA + Acetyl-maltose in the cytosol. Acetyl-CoA:maltose O-acetyltransferase (EC 2.3.1.79), encoded by 1423781_._3_._peg_._629.
- H2O + Ala-Leu -> L-Alanine + L-Leucine in the cytosol. aminopeptidase (EC 3.4.13.18), encoded by (1423781_._3_._peg_._624 or 1423781_._3_._peg_._625 or 1423781_._3_._peg_._626) or 1423781_._3_._peg_._2395.
- 24 CDPglycerol + Diglucosyl-1,2 diisotetradecanoylglycerol <-> 24 CMP + 24 H+ + Isotetradecanoyllipoteichoic acid (n=24), linked, unsubstituted in the cytosol. isotetradecanoyl-lipoteichoic acid synthesis (n=24), linked, unsubstituted (EC 2.7.8.12), encoded by 1423781_._3_._peg_._138 or 1423781_._3_._peg_._145 or 1423781_._3_._peg_._146 or 1423781_._3_._peg_._147 or 1423781_._3_._peg_._148.
- 24 UDP-glucose + Isotetradecanoyllipoteichoic acid (n=24), linked, unsubstituted <-> 24 UDP + Isotetradecanoyllipoteichoic acid (n=24), linked, glucose substituted in the cytosol. isotetradecanoyl-lipoteichoic acid synthesis (n=24), linked, glucose substituted (EC 2.4.1.52), encoded by 1423781_._3_._peg_._1450 or 1423781_._3_._peg_._1452 or 1423781_._3_._peg_._1453.
- NAD + Secondary alcohol <-> NADH + H+ + Ketone in the cytosol. Secondary_alcohol:NAD+ oxidoreductase (EC 1.1.1.1), encoded by 1423781_._3_._peg_._1905 or 1423781_._3_._peg_._2150 or 1423781_._3_._peg_._2406 or 1423781_._3_._peg_._2407 or 1423781_._3_._peg_._2408 or 1423781_._3_._peg_._493.
- -> Protein biosynthesis in the cytosol. Protein biosynthesis, encoded by (1423781_._3_._peg_._1000 or 1423781_._3_._peg_._1001 or 1423781_._3_._peg_._999) and (1423781_._3_._peg_._126 or 1423781_._3_._peg_._127) and (1423781_._3_._peg_._1261 or 1423781_._3_._peg_._1262) and (1423781_._3_._peg_._1367 or 1423781_._3_._peg_._1368) and (1423781_._3_._peg_._1379 or 1423781_._3_._peg_._1380) and (1423781_._3_._peg_._1467 or 1423781_._3_._peg_._1468) and (1423781_._3_._peg_._1517 or 1423781_._3_._peg_._1518 or 1423781_._3_._peg_._1519 or 1423781_._3_._peg_._1520) and (1423781_._3_._peg_._1706 or 1423781_._3_._peg_._1707 or 1423781_._3_._peg_._1708 or 1423781_._3_._peg_._1709 or 1423781_._3_._peg_._1710) and (1423781_._3_._peg_._1749 or 1423781_._3_._peg_._1750 or 1423781_._3_._peg_._1751 or 1423781_._3_._peg_._1752 or 1423781_._3_._peg_._1753) and (1423781_._3_._peg_._1840 or 1423781_._3_._peg_._1841 or 1423781_._3_._peg_._1842) and (1423781_._3_._peg_._201 or 1423781_._3_._peg_._202 or 1423781_._3_._peg_._203) and (1423781_._3_._peg_._2014 or 1423781_._3_._peg_._2015) and (1423781_._3_._peg_._2027 or 1423781_._3_._peg_._2028) and (1423781_._3_._peg_._2196 or 1423781_._3_._peg_._2197) and (1423781_._3_._peg_._2244 or 1423781_._3_._peg_._2246) and (1423781_._3_._peg_._419 or 1423781_._3_._peg_._420) and (1423781_._3_._peg_._476 or 1423781_._3_._peg_._477) and (1423781_._3_._peg_._509 or 1423781_._3_._peg_._510) and (1423781_._3_._peg_._921 or 1423781_._3_._peg_._922) and (1423781_._3_._peg_._933 or 1423781_._3_._peg_._934) and (1423781_._3_._peg_._94 or 1423781_._3_._peg_._95 or 1423781_._3_._peg_._96 or 1423781_._3_._peg_._97 or 1423781_._3_._peg_._98) and (1423781_._3_._peg_._946 or 1423781_._3_._peg_._947) and (1423781_._3_._peg_._951 or 1423781_._3_._peg_._952) and (1423781_._3_._peg_._954 or 1423781_._3_._peg_._955) and (1423781_._3_._peg_._997 or 1423781_._3_._peg_._998) and 1423781_._3_._peg_._100 and 1423781_._3_._peg_._1036 and 1423781_._3_._peg_._111 and 1423781_._3_._peg_._1244 and 1423781_._3_._peg_._125 and 1423781_._3_._peg_._1257 and 1423781_._3_._peg_._1259 and 1423781_._3_._peg_._1366 and 1423781_._3_._peg_._1381 and 1423781_._3_._peg_._1673 and 1423781_._3_._peg_._1674 and 1423781_._3_._peg_._1986 and 1423781_._3_._peg_._2255 and 1423781_._3_._peg_._233 and 1423781_._3_._peg_._370 and 1423781_._3_._peg_._375 and 1423781_._3_._peg_._405 and 1423781_._3_._peg_._439 and 1423781_._3_._peg_._441 and 1423781_._3_._peg_._461 and 1423781_._3_._peg_._478 and 1423781_._3_._peg_._494 and 1423781_._3_._peg_._507 and 1423781_._3_._peg_._935 and 1423781_._3_._peg_._938 and 1423781_._3_._peg_._939 and 1423781_._3_._peg_._940 and 1423781_._3_._peg_._942 and 1423781_._3_._peg_._943 and 1423781_._3_._peg_._944 and 1423781_._3_._peg_._945 and 1423781_._3_._peg_._948 and 1423781_._3_._peg_._949 and 1423781_._3_._peg_._950 and 1423781_._3_._peg_._953 and 1423781_._3_._peg_._956 and 1423781_._3_._peg_._957 and 1423781_._3_._peg_._958 and 1423781_._3_._peg_._959 and 1423781_._3_._peg_._960 and 1423781_._3_._peg_._961 and 1423781_._3_._peg_._965 and 1423781_._3_._peg_._966 and 1423781_._3_._peg_._967 and 1423781_._3_._peg_._970 and 1423781_._3_._peg_._978 and 1423781_._3_._peg_._979 and 1423781_._3_._peg_._996.
- CTP + 1,2-dihexadec-9-enoyl-sn-glycerol 3-phosphate <-> PPi + H+ + CDP-1,2-dihexadec-9-enoylglycerol in the cytosol. CDP-diacylglycerol synthetase (n-C16:1) (EC 2.7.7.41), encoded by 1423781_._3_._peg_._189.
- CTP + 1,2-dianteisopentadecanoyl-sn-glycerol 3-phosphate <-> PPi + H+ + CDP-1,2-dianteisopentadecanoylglycerol in the cytosol. anteisopentadecanoyl-phosphatidate cytidylyltransferase (EC 2.7.7.41), encoded by 1423781_._3_._peg_._189.
- UDP-glucosamine <-> UDP-galactosamine in the cytosol. UDPglucosamine 4-epimerase (EC 5.1.3.16), encoded by 1423781_._3_._peg_._665.
- ATP + Phycite <-> ADP + D-Erythritol 4-phosphate in the cytosol. ATP:erythritol 4-phosphotransferase (EC 2.7.1.27), encoded by 1423781_._3_._peg_._363 or 1423781_._3_._peg_._364 or 1423781_._3_._peg_._365 or 1423781_._3_._peg_._366.
- hexadecanoyl-acp + Malonyl-acyl-carrierprotein- -> CO2 + ACP + 3-Oxooctodecanoyl-ACP in the cytosol. 3-Oxooctodecanoyl-ACP:malonyl-[acyl-carrier-protein] C-acyltransferase (decarboxylating) (EC 2.3.1.0), encoded by (1423781_._3_._peg_._666 or 1423781_._3_._peg_._667) and (1423781_._3_._peg_._686 or 1423781_._3_._peg_._687 or 1423781_._3_._peg_._688).
- H2O + 5-Hydroxyisourate -> CO2 + H+ + (R)-Allantoin in the cytosol. rxn04132, no gene assigned.
- 24 CDPglycerol + Diglucosyl-1,2 dianteisopentadecanoylglycerol <-> 24 CMP + 24 H+ + Anteisopentadecanoyllipoteichoic acid (n=24), linked, unsubstituted in the cytosol. anteisopentadecanoyl-lipoteichoic acid synthesis (n=24), linked, unsubstituted (EC 2.7.8.12), encoded by 1423781_._3_._peg_._138 or 1423781_._3_._peg_._145 or 1423781_._3_._peg_._146 or 1423781_._3_._peg_._147 or 1423781_._3_._peg_._148.
- 24 UDP-glucose + Anteisopentadecanoyllipoteichoic acid (n=24), linked, unsubstituted <-> 24 UDP + Anteisopentadecanoyllipoteichoic acid (n=24), linked, glucose substituted in the cytosol. anteisopentadecanoyl-lipoteichoic acid synthesis (n=24), linked, glucose substituted (EC 2.4.1.52), encoded by 1423781_._3_._peg_._1450 or 1423781_._3_._peg_._1452 or 1423781_._3_._peg_._1453.
- ATP + Protein histidine <-> ADP + H+ + Protein N-pros-phosphohistidine in the cytosol. ATP:protein-L-histidine N(pi)-phosphotransferase (EC 2.7.13.1), encoded by 1423781_._3_._peg_._1804.
- CTP + 1,2-dioctadec-11-enoyl-sn-glycerol 3-phosphate <-> PPi + H+ + CDP-1,2-dioctadec-11-enoylglycerol in the cytosol. CDP-diacylglycerol synthetase (n-C18:1) (EC 2.7.7.41), encoded by 1423781_._3_._peg_._189.
- CMP-N-acetylneuraminate + GM2 <-> CMP + H+ + GD2 in the cytosol. rxn06750 (EC 2.4.99.8), encoded by 1423781_._3_._peg_._432.
- CTP + 1,2-dihexadecanoyl-sn-glycerol 3-phosphate <-> PPi + H+ + CDP-1,2-dihexadecanoylglycerol in the cytosol. CDP-diacylglycerol synthetase (n-C16:0) (EC 2.7.7.41), encoded by 1423781_._3_._peg_._189.
- NADH + H+ + 4-methyl-trans-pent-2-enoyl-ACP -> NAD + 4-methyl-pentanoyl-ACP in the cytosol. 4-methyl-trans-pent-2-enoyl-ACP:NAD+ oxidoreductase (A-specific) (EC 1.3.1.0), encoded by 1423781_._3_._peg_._674.
- Malonyl-acyl-carrierprotein- + 4-methyl-pentanoyl-ACP -> CO2 + ACP + 6-methyl-3-oxo-heptanoyl-ACP in the cytosol. 4-methyl-pentanoyl-ACP:malonyl-[acyl-carrier-protein] C-acyltransferase (decarboxylating) (EC 2.3.1.0), encoded by (1423781_._3_._peg_._666 or 1423781_._3_._peg_._667) and (1423781_._3_._peg_._686 or 1423781_._3_._peg_._687 or 1423781_._3_._peg_._688).
- H+ + 2-Oxo acid <-> CO2 + RCHO in the cytosol. 2-oxo-acid carboxy-lyase (aldehyde-forming) (EC 4.1.1.1), encoded by 1423781_._3_._peg_._1530.
- NADH + H+ + 12-methyl-trans-tridec-2-enoyl-ACP -> NAD + 12-methyl-tridecanoyl-ACP in the cytosol. 12-methyl-trans-tridec-2-enoyl-ACP:NAD+ oxidoreductase (A-specific) (EC 1.3.1.0), encoded by 1423781_._3_._peg_._674.
- Malonyl-acyl-carrierprotein- + 12-methyl-tridecanoyl-ACP -> CO2 + ACP + 14-methyl-3-oxo-pentadecanoyl-ACP in the cytosol. 12-methyl-tridecanoyl-ACP:malonyl-[acyl-carrier-protein] C-acyltransferase (decarboxylating) (EC 2.3.1.0), encoded by (1423781_._3_._peg_._666 or 1423781_._3_._peg_._667) and (1423781_._3_._peg_._686 or 1423781_._3_._peg_._687 or 1423781_._3_._peg_._688).
- Protein serine <-> [Protein]-D-serine in the cytosol. [Protein]-L-serine epimerase (EC 5.1.1.16), encoded by 1423781_._3_._peg_._1825 or 1423781_._3_._peg_._1826.
- ADP + ribose-5-phosphate <-> Phosphate + ADPribose in the cytosol. ADP:D-ribose-5-phosphate adenylyltransferase (EC 2.7.7.35), encoded by 1423781_._3_._peg_._1953.
- 24 CDPglycerol + Diglucosyl-1,2 diisopentadecanoylglycerol <-> 24 CMP + 24 H+ + Isopentadecanoyllipoteichoic acid (n=24), linked, unsubstituted in the cytosol. isopentadecanoyl-lipoteichoic acid synthesis (n=24), linked, unsubstituted (EC 2.7.8.12), encoded by 1423781_._3_._peg_._138 or 1423781_._3_._peg_._145 or 1423781_._3_._peg_._146 or 1423781_._3_._peg_._147 or 1423781_._3_._peg_._148.
- 24 UDP-glucose + Isopentadecanoyllipoteichoic acid (n=24), linked, unsubstituted <-> 24 UDP + Isopentadecanoyllipoteichoic acid (n=24), linked, glucose substituted in the cytosol. isopentadecanoyl-lipoteichoic acid synthesis (n=24), linked, glucose substituted (EC 2.4.1.52), encoded by 1423781_._3_._peg_._1450 or 1423781_._3_._peg_._1452 or 1423781_._3_._peg_._1453.
- CMP-N-acetylneuraminate + alpha-N-Acetylneuraminyl-2,3-beta-D-galactosyl-R <-> CMP + H+ + alpha-N-Acetylneuraminyl-2,8-alpha-N-acetylneuraminyl-2,3-beta-D- galactosyl-R in the cytosol. CMP-N-acetylneuraminate:alpha-N-acetylneuraminyl-2,3-beta-D-galactoside alpha-2,8-N-acetylneuraminyltransferase (EC 2.4.99.8), encoded by 1423781_._3_._peg_._432.
- D-glucose-6-phosphate <-> D-fructose-6-phosphate in the cytosol. D-glucose-6-phosphate aldose-ketose-isomerase (EC 5.3.1.9), encoded by 1423781_._3_._peg_._2397.
- ITP + D-fructose-6-phosphate <-> H+ + IDP + D-fructose-1,6-bisphosphate in the cytosol. ITP:D-fructose-6-phosphate 1-phosphotransferase (EC 2.7.1.11), encoded by 1423781_._3_._peg_._1474 or 1423781_._3_._peg_._1475 or 1423781_._3_._peg_._918 or 1423781_._3_._peg_._919 or 1423781_._3_._peg_._920.
- UTP + D-fructose-6-phosphate <-> UDP + H+ + D-fructose-1,6-bisphosphate in the cytosol. UTP:D-fructose-6-phosphate 1-phosphotransferase (EC 2.7.1.11), encoded by 1423781_._3_._peg_._1474 or 1423781_._3_._peg_._1475 or 1423781_._3_._peg_._918 or 1423781_._3_._peg_._919 or 1423781_._3_._peg_._920.
- ADP + D-fructose-6-phosphate <-> AMP + 2 H+ + D-fructose-1,6-bisphosphate in the cytosol. ADP:D-fructose-6-phosphate 1-phosphotransferase (EC 2.7.1.146), encoded by 1423781_._3_._peg_._826 or 1423781_._3_._peg_._827.
- CTP + D-fructose-6-phosphate <-> H+ + CDP + D-fructose-1,6-bisphosphate in the cytosol. CTP:D-fructose-6-phosphate 1-phosphotransferase (EC 2.7.1.11), encoded by 1423781_._3_._peg_._1474 or 1423781_._3_._peg_._1475 or 1423781_._3_._peg_._918 or 1423781_._3_._peg_._919 or 1423781_._3_._peg_._920.
- ATP + D-Fructose <-> ADP + H+ + D-fructose-6-phosphate in the cytosol. ATP:D-fructose 6-phosphotransferase (EC 2.7.1.1, 2.7.1.4), encoded by 1423781_._3_._peg_._2384 or 1423781_._3_._peg_._2385 or 1423781_._3_._peg_._2386 or 1423781_._3_._peg_._2399 or 1423781_._3_._peg_._2400 or 1423781_._3_._peg_._2401.
- 3-Lysolecithin <-> 2-Lysolecithin in the cytosol. Lysolecithin 2,3-acylmutase (EC 5.4.1.1), encoded by 1423781_._3_._peg_._1084 or 1423781_._3_._peg_._1085.
- CTP + 1,2-diisopentadecanoyl-sn-glycerol 3-phosphate <-> PPi + H+ + CDP-1,2-diisopentadecanoylglycerol in the cytosol. isopentadecanoyl-phosphatidate cytidylyltransferase (EC 2.7.7.41), encoded by 1423781_._3_._peg_._189.
- NADH + H+ + 8-methyl-trans-non-2-enoyl-ACP -> NAD + 8-methyl-nonanoyl-ACP in the cytosol. 8-methyl-trans-non-2-enoyl-ACP:NAD+ oxidoreductase (A-specific) (EC 1.3.1.0), encoded by 1423781_._3_._peg_._674.
- Malonyl-acyl-carrierprotein- + 8-methyl-nonanoyl-ACP -> CO2 + ACP + 10-methyl-3-oxo-undecanoyl-ACP in the cytosol. 8-methyl-nonanoyl-ACP:malonyl-[acyl-carrier-protein] C-acyltransferase (decarboxylating) (EC 2.3.1.0), encoded by (1423781_._3_._peg_._666 or 1423781_._3_._peg_._667) and (1423781_._3_._peg_._686 or 1423781_._3_._peg_._687 or 1423781_._3_._peg_._688).
- 24 CDPglycerol + Diglucosyl-1,2 dimyristoylglycerol <-> 24 CMP + 24 H+ + Myristoyllipoteichoic acid (n=24), linked, unsubstituted in the cytosol. myristoyl-lipoteichoic acid synthesis (n=24), linked, unsubstituted (EC 2.7.8.12), encoded by 1423781_._3_._peg_._138 or 1423781_._3_._peg_._145 or 1423781_._3_._peg_._146 or 1423781_._3_._peg_._147 or 1423781_._3_._peg_._148.
- 24 UDP-glucose + Myristoyllipoteichoic acid (n=24), linked, unsubstituted <-> 24 UDP + Myristoyllipoteichoic acid (n=24), linked, glucose substituted in the cytosol. myristoyl-lipoteichoic acid synthesis (n=24), linked, glucose substituted (EC 2.4.1.52), encoded by 1423781_._3_._peg_._1450 or 1423781_._3_._peg_._1452 or 1423781_._3_._peg_._1453.
- ATP + NH3 + Undecaprenyl-diphospho-N-acetylmuramoyl--N-acetylglucosamine-L-ala-D-glu-meso-2-6-diaminopimeloyl-D-ala-D-ala -> ADP + Phosphate + H+ + Undecaprenyl-diphospho-N-acetylmuramoyl-(N-acetylglucosamine)-L-alanyl-D-glutaminyl-meso-2,6-diaminopimeloyl-D-alanyl-D-alanine in the cytosol. Undecaprenyl-diphospho-N-acetylmuramoyl-(N-acetylglucosamine)- (EC 6.3.1.2), encoded by 1423781_._3_._peg_._451.
- 45 CDPglycerol + N-Acetyl-beta-D-mannosaminyl-1,4-N-acetyl-D- glucosaminyldiphosphoundecaprenol <-> 45 CMP + 45 H+ + Prenol-45n teichoic acid in the cytosol. CDP-glycerol:poly(glycerophosphate) glycerophosphotransferase (EC 2.7.8.12), encoded by 1423781_._3_._peg_._138 or 1423781_._3_._peg_._145 or 1423781_._3_._peg_._146 or 1423781_._3_._peg_._147 or 1423781_._3_._peg_._148.
- 45 UDP-glucose + Prenol-45n teichoic acid <-> 45 UDP + Prenol-45n teichoic acid-glucose substituted in the cytosol. Poly(glycerol-phosphate) alpha-glucosyltransferase (EC 2.4.1.52), encoded by 1423781_._3_._peg_._1450 or 1423781_._3_._peg_._1452 or 1423781_._3_._peg_._1453.
- 45 ATP + 45 D-Alanine + Prenol-45n teichoic acid -> 45 PPi + 45 AMP + 90 H+ + Prenol-45n teichoic acid-alanine substituted in the cytosol. D-alanine-poly(phosphoribitol) ligase (EC 6.1.1.13), no gene assigned.
- AMP + Triphosphate <-> ADP + PPi in the cytosol. adenylate kinase (Inorganic triphosphate), encoded by 1423781_._3_._peg_._963.
- H2O + 5-Hydroxyisourate -> CO2 + H+ + Allantoin in the cytosol. rxn04133, no gene assigned.
- 24 CDPglycerol + Diglucosyl-1,2 dipalmitoylglycerol <-> 24 CMP + 24 H+ + Palmitoyllipoteichoic acid (n=24), linked, unsubstituted in the cytosol. palmitoyl-lipoteichoic acid synthesis (n=24), linked, unsubstituted (EC 2.7.8.12), encoded by 1423781_._3_._peg_._138 or 1423781_._3_._peg_._145 or 1423781_._3_._peg_._146 or 1423781_._3_._peg_._147 or 1423781_._3_._peg_._148.
- 24 UDP-glucose + Palmitoyllipoteichoic acid (n=24), linked, unsubstituted <-> 24 UDP + Palmitoyllipoteichoic acid (n=24), linked, glucose substituted in the cytosol. palmitoyl-lipoteichoic acid synthesis (n=24), linked, glucose substituted (EC 2.4.1.52), encoded by 1423781_._3_._peg_._1450 or 1423781_._3_._peg_._1452 or 1423781_._3_._peg_._1453.
- H2O2 + trdrd -> 2 H2O + trdox in the cytosol. hydrogen peroxide reductase (thioredoxin) (EC 1.11.1.-), encoded by Thioredoxin.
- NADH + H+ + trans-Octodec-2-enoyl-ACP -> NAD + Octodecanoyl-ACP in the cytosol. trans-Octodec-2-enoyl-ACP:NAD+ oxidoreductase (A-specific) (EC 1.3.1.0), encoded by 1423781_._3_._peg_._674.
- CMP-N-acetylneuraminate + GM1 <-> CMP + H+ + GD1b in the cytosol. rxn06759 (EC 2.4.99.8), encoded by 1423781_._3_._peg_._432.
- CTP + 1,2-ditetradecanoyl-sn-glycerol 3-phosphate <-> PPi + H+ + CDP-1,2-ditetradecanoylglycerol in the cytosol. CDP-diacylglycerol synthetase (n-C14:0) (EC 2.7.7.41), encoded by 1423781_._3_._peg_._189.
- 2-Dehydropantoate <-> Formaldehyde + 3-Methyl-2-oxobutanoate in the cytosol. 2-dehydropantoate formaldehyde-lyase (3-methyl-2-oxobutanoate-forming) (EC 2.1.2.11, 4.1.2.12), encoded by 1423781_._3_._peg_._1497.
- NAD + Formaldehyde + Mycothiol <-> NADH + H+ + S-Formylmycothiol in the cytosol. formaldehyde:NAD+ oxidoreductase (mycothiol-formylating) (EC 1.2.1.-, 1.2.1.66), encoded by 1423781_._3_._peg_._591.
- Isopentenyldiphosphate + all-trans-Hexaprenyl diphosphate -> PPi + H+ + all-trans-Heptaprenyl diphosphate in the cytosol. trans-hexaprenyltranstransferase (EC 2.5.1.-, 2.5.1.30), no gene assigned.
- Isopentenyldiphosphate + all-trans-Heptaprenyl diphosphate -> PPi + H+ + Farnesylfarnesylgeraniol in the cytosol. rxn12008 (EC 2.5.1.-), no gene assigned.
- H2O + 30 UDP-glucose + 30 UDP-N-acetyl-D-galactosamine -> 30 UDP + 30 H+ + 30 UMP + tcam in the cytosol. TECA4S, no gene assigned.
- O2 + 2-Octaprenyl-6-methoxyphenol -> H2O + 2-Octaprenyl-6-methoxy-1,4-benzoquinone in the cytosol. 2-octaprenyl-6-methoxyphenol hydroxylase, no gene assigned.
- H+ + ocdca + Glycerophosphoglycerol -> H2O + 1-Acyl-sn-glycero-3-phosphoglycerol octadecanoyl in the cytosol. Lysophospholipase L1 (2-acylglycerophosphoglycerol, n-C18:0) (periplasm) (EC 3.1.1.5), no gene assigned.
- H+ + ocdca + 1-Acyl-sn-glycero-3-phosphoglycerol octadecanoyl -> H2O + Phosphatidylglycerol dioctadecanoyl in the cytosol. Phospholipase A2 (phosphatidylglycerol, n-C18:0) (periplasm) (EC 3.1.1.4), no gene assigned.
- 2 Phosphatidylglycerol dioctadecanoyl -> Glycerol + Stearoylcardiolipin (B. subtilis) in the cytosol. stearoyl-cardiolipin synthase, no gene assigned.
- H+ + Glycerophosphoethanolamine + ocdca -> H2O + 2-Acyl-sn-glycero-3-phosphoethanolamine (n-C18:0) in the cytosol. Lysophospholipase L2 (2-acylglycerophosphoethanolamine, n-C18:0) (EC 3.1.1.5), no gene assigned.
- H+ + ocdca + 2-Acyl-sn-glycero-3-phosphoethanolamine (n-C18:0) -> H2O + phosphatidylethanolamine dioctadecanoyl in the cytosol. Phospholipase A1 (phosphatidylethanolamine, n-C18:0) (periplasm) (EC 3.1.1.32), no gene assigned.
- O2 + 2 2-Octaprenylphenol -> 2 2-Octaprenyl-6-hydroxyphenol in the cytosol. 2-octaprenylphenol hydroxylase, no gene assigned.
- 5 H2O + Dextrin -> 6 D-Glucose in the cytosol. Maltodextrin glucosidase (dextrin), no gene assigned.
- D-Glucose <-> D-Fructose in the cytosol. D-glucose aldose-ketose-isomerase (EC 5.3.1.5), encoded by 1423781_._3_._peg_._2397.
- ATP + H2CO3 + Holo-[carboxylase] <-> ADP + Phosphate + H+ + Carboxybiotin-carboxyl-carrier protein in the cytosol. biotin-carboxyl-carrier-protein:carbon-dioxide ligase (ADP-forming) (EC 6.3.4.14), encoded by 1423781_._3_._peg_._678 or 1423781_._3_._peg_._679.
- Acetyl-CoA + Carboxybiotin-carboxyl-carrier protein -> Malonyl-CoA + Holo-[carboxylase] in the cytosol. Acetyl-CoA:carbon-dioxide ligase (ADP-forming) (EC 6.4.1.2), encoded by (1423781_._3_._peg_._676 or 1423781_._3_._peg_._677) and 1423781_._3_._peg_._675.
- L-Lactate + Menaquinone 8 -> Pyruvate + Menaquinol 8 in the cytosol. L-Lactate dehydrogenase (menaquinone) (EC 1.1.2.3), encoded by 1423781_._3_._peg_._1514 or 1423781_._3_._peg_._1515 or 1423781_._3_._peg_._2230.
- NADH + CO2 + PPi + H+ + 2dmmq7 -> NAD + 1-4-Dihydroxy-2-naphthoate + all-trans-Heptaprenyl diphosphate in the cytosol. 1,4-dihydroxy-2-naphthoate octaprenyltransferase, no gene assigned.
- S-Adenosyl-L-methionine + 2-Demethylmenaquinone 8 -> S-Adenosyl-homocysteine + H+ + Menaquinone 8 in the cytosol. S-adenosylmethione:2-demethylmenaquinone methyltransferase, no gene assigned.
- S-Adenosyl-homocysteine + H+ + Menaquinone 7 -> S-Adenosyl-L-methionine + 2dmmq7 in the cytosol. S-adenosylmethione:2-demthylmenaquinone methyltransferase (menaquinone 7), no gene assigned.